Pathway: Lysine degradation - Buchnera aphidicola JF99 (Acyrthosiphon pisum)
KEGG pathway bajc00310
Organism: Buchnera aphidicola JF99 (Acyrthosiphon pisum) (Prokaryotes > Bacteria > Enterobacteria > Buchnera)
Derived from the reference map by orthology, which does not show that the pathway is active here.
Class: Metabolism > Amino acid metabolism

Reactions:
  [Dihydrolipoyllysine-residue succinyltransferase] S-glutaryldihydrolipoyllysine => Glutaryl-CoA. Glutaryl-CoA + Enzyme N6-(dihydrolipoyl)lysine <=> CoA + [Dihydrolipoyllysine-residue succinyltransferase] S-glutaryldihydrolipoyllysine (R02571, EC 2.3.1.61). Catalysed by 2-oxoglutarate dehydrogenase E2 component (dihydrolipoamide succinyltransferase): CWS_01575.
  Enzyme N6-(dihydrolipoyl)lysine => Enzyme N6-(lipoyl)lysine. Enzyme N6-(dihydrolipoyl)lysine + NAD+ <=> Enzyme N6-(lipoyl)lysine + NADH + H+ (R07618, EC 1.8.1.4). Catalysed by dihydrolipoyl dehydrogenase: CWS_01085.
